KBase model GCF_000008885.1: Terpenoid backbone biosynthesis
Organism: Wigglesworthia glossinidia endosymbiont of Glossina brevipalpis
12 reactions and 8 genes.
The model file names no subsystems; reactions are grouped by the subsystem or pathway that their identifiers have in BiGG, VMH, KEGG or MetaCyc, so a group may be only a fragment of its pathway.

1. dimethyallyl diphosphate:NADP+ oxidoreductase, EC 1.17.1.2
   NADPH + H+ + 1-Hydroxy-2-methyl-2-butenyl 4-diphosphate → H2O + NADP + DMAPP  (cytosol)
   Genes: WGL_RS01615

2. Dimethylallyl-diphosphate:isopentenyl-diphosphate, EC 2.5.1.1
   Isopentenyldiphosphate + DMAPP → PPi + H+ + Geranyldiphosphate  (cytosol)
   Genes: WGL_RS02635 and WGL_RS00835

3. Geranyl-diphosphate:isopentenyl-diphosphate geranyltrans-transferase, EC 2.5.1.10
   Isopentenyldiphosphate + Geranyldiphosphate → PPi + H+ + Farnesyldiphosphate  (cytosol)
   Genes: WGL_RS02635 and WGL_RS00835

4. trans,trans-Farnesyl-diphosphate:isopentenyl-diphosphate farnesyltranstransferase, EC 2.5.1.29
   Isopentenyldiphosphate + Farnesyldiphosphate → PPi + H+ + Geranylgeranyl diphosphate  (cytosol)
   Genes: WGL_RS02635

5. Undecaprenyl diphosphate synthase, EC 2.5.1.31
   8 Isopentenyldiphosphate + Farnesyldiphosphate ⇌ 8 PPi + 8 H+ + Bactoprenyl diphosphate  (cytosol)
   Genes: WGL_RS02150

6. 1-Deoxy-D-xylulose-5-phosphate isomeroreductase, EC 1.1.1.267
   NADP + 2-C-methyl-D-erythritol4-phosphate ⇌ NADPH + H+ + 1-deoxy-D-xylulose5-phosphate  (cytosol)
   Genes: WGL_RS02155

7. 1-hydroxy-2-methyl-2-(E)-butenyl 4-diphosphate reductase (dmpp), EC 1.17.1.2
   NADH + H+ + 1-Hydroxy-2-methyl-2-butenyl 4-diphosphate → H2O + NAD + DMAPP  (cytosol)
   Genes: WGL_RS01615

8. isopentenyl-diphosphate:NAD+ oxidoreductase, EC 1.17.1.2
   NADH + H+ + 1-Hydroxy-2-methyl-2-butenyl 4-diphosphate → H2O + NAD + Isopentenyldiphosphate  (cytosol)
   Genes: WGL_RS01615

9. CTP: 2-C-Methyl-D-erythritol 4-phosphate cytidylyltransferase, EC 2.7.7.60
   CTP + 2-C-methyl-D-erythritol4-phosphate ⇌ PPi + 4--cytidine5-diphospho-2-C-methyl-D-erythritol  (cytosol)
   Genes: WGL_RS02940

10. ATP:4-(Cytidine 5'-diphospho)-2-C-methyl-D-erythritol 2-phosphotransferase, EC 2.7.1.148
   ATP + 4--cytidine5-diphospho-2-C-methyl-D-erythritol ⇌ ADP + H+ + 2-phospho-4--cytidine5-diphospho-2-C-methyl-D-erythritol  (cytosol)
   Genes: WGL_RS01950

11. 2-Phospho-4-(cytidine 5'-diphospho)-2-C-methyl-D-erythritol CMP-lyase (cyclizing), EC 4.6.1.12
   2-phospho-4--cytidine5-diphospho-2-C-methyl-D-erythritol ⇌ CMP + 2-C-methyl-D-erythritol2-4-cyclodiphosphate  (cytosol)
   Genes: WGL_RS02935

12. isopentenyl-diphosphate:NAD(P)+ oxidoreductase, EC 1.17.1.2
   NADPH + H+ + 1-Hydroxy-2-methyl-2-butenyl 4-diphosphate → H2O + NADP + Isopentenyldiphosphate  (cytosol)
   Genes: WGL_RS01615

Genes: WGL_RS01615, WGL_RS02635, WGL_RS02155, WGL_RS02935, WGL_RS01950, WGL_RS02940, WGL_RS00835, WGL_RS02150